# Cardiolipin Biosynthesis CL(18:0/22:5(4Z,7Z,10Z,13Z,16Z)/18:4(6Z,9Z,12Z,15Z)/16:1(9Z)) (SMP0290826)

Organism: Mus musculus
Category: Metabolite Pathway / Metabolic

## Description
Cardiolipin (CL) is an important component of the inner mitochondrial membrane where it constitutes about 20% of the total lipid composition. It is essential for the optimal function of numerous enzymes that are involved in mitochondrial energy metabolism (Wikipedia). Cardiolipin biosynthesis occurs mainly in the mitochondria, but there also exists an alternative synthesis route for CDP-diacylglycerol that takes place in the endoplasmic reticulum. This second route may supplement this pathway. All membrane-localized enzymes are coloured dark green in the image. First, dihydroxyacetone phosphate (or glycerone phosphate) from glycolysis is used by the cytosolic enzyme glycerol-3-phosphate dehydrogenase [NAD(+)] to synthesize sn-glycerol 3-phosphate. Second, the mitochondrial outer membrane enzyme glycerol-3-phosphate acyltransferase esterifies an acyl-group to the sn-1 position of sn-glycerol 3-phosphate to form 1-acyl-sn-glycerol 3-phosphate (lysophosphatidic acid or LPA). Third, the enzyme 1-acyl-sn-glycerol-3-phosphate acyltransferase converts LPA into phosphatidic acid (PA or 1,2-diacyl-sn-glycerol 3-phosphate) by esterifying an acyl-group to the sn-2 position of the glycerol backbone. PA is then transferred to the inner mitochondrial membrane to continue cardiolipin synthesis. Fourth, magnesium-dependent phosphatidate cytidylyltransferase catalyzes the conversion of PA into CDP-diacylglycerol. Fifth, CDP-diacylglycerol--glycerol-3-phosphate 3-phosphatidyltransferase synthesizes phosphatidylglycerophosphate (PGP). Sixth, phosphatidylglycerophosphatase and protein-tyrosine phosphatase dephosphorylates PGP to form phosphatidylglycerol (PG). Last, cardiolipin synthase catalyzes the synthesis of cardiolipin by transferring a phosphatidyl group from a second CDP-diacylglycerol to PG. It requires a divalent metal cation cofactor.

## References
PMID 3027100, PMID 3755721, PMID 3015943, PMID 1721057, PMID 16682971, PMID 16141072